# Carbon metabolism - Escherichia coli K-12 DH10B
KEGG pathway ecd01200
Organism: Escherichia coli K-12 DH10B (Prokaryotes > Bacteria > Enterobacteria > Escherichia)
Derived from the reference map by orthology, which does not show that the pathway is active here.
Class: Pathway map

Carbon metabolism is the most basic aspect of life. This map presents an overall view of central carbon metabolism, where the number of carbons is shown for each compound denoted by a circle, excluding a cofactor (CoA, CoM, THF, or THMPT) that is replaced by an asterisk. The map contains carbon utilization pathways of glycolysis (map00010), pentose phosphate pathway (map00030), and citrate cycle (map00020), and six known carbon fixation pathways (map00710 and map00720) as well as some pathways of methane metabolism (map00680). The six carbon fixation pathways are: (1) reductive pentose phosphate cycle (Calvin cycle) in plants and cyanobacteria that perform oxygenic photosynthesis, (2) reductive citrate cycle in photosynthetic green sulfur bacteria and some chemolithoautotrophs, (3) 3-hydroxypropionate bi-cycle in photosynthetic green nonsulfur bacteria, two variants of 4-hydroxybutyrate pathways in Crenarchaeota called (4) hydroxypropionate-hydroxybutyrate cycle and (5) dicarboxylate-hydroxybutyrate cycle, and (6) reductive acetyl-CoA pathway in methanogenic bacteria.

[Pentose phosphate pathway (Pentose phosphate cycle) (module M00004, complete in this genome)]
(1) beta-D-Glucose 6-phosphate => D-Glucono-1,5-lactone 6-phosphate. beta-D-Glucose 6-phosphate + NADP+ <=> D-Glucono-1,5-lactone 6-phosphate + NADPH + H+ (R02736, EC 1.1.1.363, 1.1.1.49). Catalysed by glucose-6-phosphate 1-dehydrogenase: zwf (ECDH10B_1993). Alternatively: beta-D-Glucose 6-phosphate + NAD+ <=> D-Glucono-1,5-lactone 6-phosphate + NADH + H+ (R10907, EC 1.1.1.363). Catalysed by glucose-6-phosphate 1-dehydrogenase: zwf.
(2) D-Glucono-1,5-lactone 6-phosphate => 6-Phospho-D-gluconate. D-Glucono-1,5-lactone 6-phosphate + H2O <=> 6-Phospho-D-gluconate (R02035, EC 3.1.1.31). Catalysed by 6-phosphogluconolactonase: pgl (ECDH10B_0835).
(3) 6-Phospho-D-gluconate => D-Ribulose 5-phosphate. 6-Phospho-D-gluconate + NADP+ <=> D-Ribulose 5-phosphate + CO2 + NADPH + H+ (R01528, EC 1.1.1.44). Catalysed by 6-phosphogluconate dehydrogenase: gnd (ECDH10B_2177). Alternatively: 6-Phospho-D-gluconate + NAD+ <=> D-Ribulose 5-phosphate + CO2 + NADH + H+ (R10221, EC 1.1.1.343). Catalysed by 6-phosphogluconate dehydrogenase: gnd.
(4) D-Ribulose 5-phosphate <=> D-Xylulose 5-phosphate (R01529, EC 5.1.3.1). Catalysed by ribulose-phosphate 3-epimerase: rpe (ECDH10B_3561).
(5) From the product of step 3: D-Ribulose 5-phosphate <=> D-Ribose 5-phosphate. D-Ribose 5-phosphate <=> D-Ribulose 5-phosphate (R01056, EC 5.3.1.6). Catalysed by ribose 5-phosphate isomerase A: rpiA (ECDH10B_3089); ribose 5-phosphate isomerase B: rpiB (ECDH10B_4281).
(6) D-Ribose 5-phosphate + D-Xylulose 5-phosphate <=> Sedoheptulose 7-phosphate + D-Glyceraldehyde 3-phosphate. Sedoheptulose 7-phosphate + D-Glyceraldehyde 3-phosphate <=> D-Ribose 5-phosphate + D-Xylulose 5-phosphate (R01641, EC 2.2.1.1). Catalysed by transketolase: tktB (ECDH10B_2630), tktA (ECDH10B_3110).
(7) Sedoheptulose 7-phosphate + D-Glyceraldehyde 3-phosphate <=> D-Erythrose 4-phosphate + D-Fructose 6-phosphate (R08575, EC 2.2.1.2). Catalysed by transaldolase: talB (ECDH10B_0008), talA (ECDH10B_2629).
(8) D-Erythrose 4-phosphate + D-Xylulose 5-phosphate <=> D-Fructose 6-phosphate + D-Glyceraldehyde 3-phosphate. D-Fructose 6-phosphate + D-Glyceraldehyde 3-phosphate <=> D-Erythrose 4-phosphate + D-Xylulose 5-phosphate (R01067, EC 2.2.1.1). Catalysed by transketolase: tktB, tktA.
(9) D-Fructose 6-phosphate <=> alpha-D-Glucose 6-phosphate. alpha-D-Glucose 6-phosphate <=> D-Fructose 6-phosphate (R13199, EC 5.3.1.9). Catalysed by glucose-6-phosphate isomerase: pgi (ECDH10B_4214).
(10) alpha-D-Glucose 6-phosphate <=> beta-D-Glucose 6-phosphate (R02739, EC 5.3.1.9). Catalysed by glucose-6-phosphate isomerase: pgi.

[Glycolysis (Embden-Meyerhof pathway), glucose => pyruvate (module M00001, complete in this genome)]
(1) alpha-D-Glucose => alpha-D-Glucose 6-phosphate. ATP + alpha-D-Glucose <=> ADP + alpha-D-Glucose 6-phosphate (R01786, EC 2.7.1.2). Catalysed by glucokinase: glk (ECDH10B_2553).
(2) alpha-D-Glucose 6-phosphate <=> D-Fructose 6-phosphate. Reaction R13199 (pgi), as in step 9 of module M00004.
(3) D-Fructose 6-phosphate => D-Fructose 1,6-bisphosphate. ATP + D-Fructose 6-phosphate <=> ADP + D-Fructose 1,6-bisphosphate (R00756, EC 2.7.1.11). Catalysed by 6-phosphofructokinase 1: pfkA (ECDH10B_4105); 6-phosphofructokinase 2: pfkB (ECDH10B_1861).
(4) D-Fructose 1,6-bisphosphate <=> Glycerone phosphate + D-Glyceraldehyde 3-phosphate (R01068, EC 4.1.2.13). Catalysed by fructose-bisphosphate aldolase, class II: fbaA (ECDH10B_3100); fructose-bisphosphate aldolase, class I: fbaB (ECDH10B_2250).
(5) Glycerone phosphate <=> D-Glyceraldehyde 3-phosphate. D-Glyceraldehyde 3-phosphate <=> Glycerone phosphate (R01015, EC 5.3.1.1). Catalysed by triosephosphate isomerase (TIM): tpiA (ECDH10B_4108).
(6) D-Glyceraldehyde 3-phosphate <=> 3-Phospho-D-glyceroyl phosphate. D-Glyceraldehyde 3-phosphate + Orthophosphate + NAD+ <=> 3-Phospho-D-glyceroyl phosphate + NADH + H+ (R01061, EC 1.2.1.12). Catalysed by glyceraldehyde 3-phosphate dehydrogenase (phosphorylating): gapA (ECDH10B_1917).
(7) 3-Phospho-D-glyceroyl phosphate <=> 3-Phospho-D-glycerate. ATP + 3-Phospho-D-glycerate <=> ADP + 3-Phospho-D-glyceroyl phosphate (R01512, EC 2.7.2.3). Catalysed by phosphoglycerate kinase: pgk (ECDH10B_3101).
(8) 3-Phospho-D-glycerate <=> 2-Phospho-D-glycerate. 2-Phospho-D-glycerate <=> 3-Phospho-D-glycerate (R01518, EC 5.4.2.11, 5.4.2.12). Catalysed by 2,3-bisphosphoglycerate-dependent phosphoglycerate mutase: gpmA (ECDH10B_0822); 2,3-bisphosphoglycerate-independent phosphoglycerate mutase: gpmI (ECDH10B_3794); 2,3-bisphosphoglycerate-dependent phosphoglycerate mutase: ytjC (ECDH10B_4553).
(9) 2-Phospho-D-glycerate <=> Phosphoenolpyruvate. 2-Phospho-D-glycerate <=> Phosphoenolpyruvate + H2O (R00658, EC 4.2.1.11). Catalysed by enolase 1/2/3: eno (ECDH10B_2946).
(10) Phosphoenolpyruvate => Pyruvate. ATP + Pyruvate <=> ADP + Phosphoenolpyruvate (R00200, EC 2.7.1.40). Catalysed by pyruvate kinase: pykF (ECDH10B_1810), pykA (ECDH10B_1995).

[Citrate cycle (TCA cycle, Krebs cycle) (module M00009, complete in this genome)]
(1) Acetyl-CoA + Oxaloacetate <=> Citrate. Citrate + CoA <=> Acetyl-CoA + H2O + Oxaloacetate (R00351, EC 2.3.3.1). Catalysed by citrate synthase: gltA (ECDH10B_0787).
(2) Citrate => Isocitrate. Citrate <=> cis-Aconitate + H2O (R01325, EC 4.2.1.3). Catalysed by aconitate hydratase: ybhJ (ECDH10B_0839), acnA (ECDH10B_1393); aconitate hydratase 2 / 2-methylisocitrate dehydratase: acnB (ECDH10B_0098). Then: Isocitrate <=> cis-Aconitate + H2O (R01900, EC 4.2.1.3). Catalysed by aconitate hydratase: ybhJ, acnA; aconitate hydratase 2 / 2-methylisocitrate dehydratase: acnB. Alternatively: Citrate <=> Isocitrate (R01324, EC 4.2.1.3). Catalysed by aconitate hydratase: ybhJ, acnA; aconitate hydratase 2 / 2-methylisocitrate dehydratase: acnB.
(3) Isocitrate => 2-Oxoglutarate. Isocitrate + NADP+ <=> Oxalosuccinate + NADPH + H+ (R01899, EC 1.1.1.42). Catalysed by isocitrate dehydrogenase: icd (ECDH10B_1208). Then: Oxalosuccinate <=> 2-Oxoglutarate + CO2 (R00268, EC 1.1.1.42). Catalysed by isocitrate dehydrogenase: icd. Alternatively: Isocitrate + NADP+ <=> 2-Oxoglutarate + CO2 + NADPH + H+ (R00267, EC 1.1.1.42). Catalysed by isocitrate dehydrogenase: icd.
(4) 2-Oxoglutarate + Enzyme N6-(lipoyl)lysine => [Dihydrolipoyllysine-residue succinyltransferase] S-succinyldihydrolipoyllysine. 2-Oxoglutarate + Thiamin diphosphate <=> 3-Carboxy-1-hydroxypropyl-ThPP + CO2 (R00621, EC 1.2.4.2). Catalysed by 2-oxoglutarate dehydrogenase E1 component: sucA (ECDH10B_0792). Then: 3-Carboxy-1-hydroxypropyl-ThPP + Enzyme N6-(lipoyl)lysine <=> [Dihydrolipoyllysine-residue succinyltransferase] S-succinyldihydrolipoyllysine + Thiamin diphosphate (R03316, EC 1.2.4.2). Catalysed by 2-oxoglutarate dehydrogenase E1 component: sucA. Alternatively: 2-Oxoglutarate + Enzyme N6-(lipoyl)lysine <=> [Dihydrolipoyllysine-residue succinyltransferase] S-succinyldihydrolipoyllysine + CO2 (R01700, EC 1.2.4.2). Catalysed by 2-oxoglutarate dehydrogenase E1 component: sucA.
(5) [Dihydrolipoyllysine-residue succinyltransferase] S-succinyldihydrolipoyllysine => Succinyl-CoA + Enzyme N6-(dihydrolipoyl)lysine. Succinyl-CoA + Enzyme N6-(dihydrolipoyl)lysine <=> CoA + [Dihydrolipoyllysine-residue succinyltransferase] S-succinyldihydrolipoyllysine (R02570, EC 2.3.1.61). Catalysed by 2-oxoglutarate dehydrogenase E2 component (dihydrolipoamide succinyltransferase): sucB (ECDH10B_0793).
(6) Enzyme N6-(dihydrolipoyl)lysine => Enzyme N6-(lipoyl)lysine. Enzyme N6-(dihydrolipoyl)lysine + NAD+ <=> Enzyme N6-(lipoyl)lysine + NADH + H+ (R07618, EC 1.8.1.4). Catalysed by dihydrolipoyl dehydrogenase: lpd (ECDH10B_0096).
(7) Succinyl-CoA <=> Succinate. ATP + Succinate + CoA <=> ADP + Orthophosphate + Succinyl-CoA (R00405, EC 6.2.1.5). Catalysed by succinyl-CoA synthetase alpha subunit: sucD (ECDH10B_0795); succinyl-CoA synthetase beta subunit: sucC (ECDH10B_0794).
(8) Succinate <=> Fumarate. Quinone + Succinate <=> Hydroquinone + Fumarate (R02164, EC 1.3.5.1). Catalysed by succinate dehydrogenase flavoprotein subunit: sdhA (ECDH10B_0790); succinate dehydrogenase iron-sulfur subunit: sdhB (ECDH10B_0791); succinate dehydrogenase cytochrome b subunit: sdhC (ECDH10B_0788); succinate dehydrogenase membrane anchor subunit: sdhD (ECDH10B_0789); succinate dehydrogenase flavoprotein subunit: frdA (ECDH10B_4349); succinate dehydrogenase subunit C: frdC (ECDH10B_4347); succinate dehydrogenase subunit D: frdD (ECDH10B_4346).
(9) Fumarate <=> (S)-Malate. (S)-Malate <=> Fumarate + H2O (R01082, EC 4.2.1.2). Catalysed by fumarate hydratase, class I: fumA (ECDH10B_1745), fumB (ECDH10B_4314); fumarate hydratase, class II: fumC (ECDH10B_1744).
(10) (S)-Malate => Oxaloacetate. (S)-Malate + NAD+ <=> Oxaloacetate + NADH + H+ (R00342, EC 1.1.1.37). Catalysed by malate dehydrogenase: mdh (ECDH10B_3413). Alternatively: (S)-Malate + Quinone <=> Oxaloacetate + Hydroquinone (R00361, EC 1.1.5.4). Catalysed by malate dehydrogenase (quinone): mqo (ECDH10B_2367).

[Glyoxylate cycle (module M00012, complete in this genome)]
(1) Acetyl-CoA + Oxaloacetate <=> Citrate. Reaction R00351 (gltA), as in step 1 of module M00009.
(2) Citrate => cis-Aconitate. Reaction R01325 (ybhJ, acnA, acnB), as in step 2 of module M00009.
(3) cis-Aconitate => Isocitrate. Reaction R01900 (ybhJ, acnA, acnB), as in step 2 of module M00009.
(4) Isocitrate => Glyoxylate. Isocitrate <=> Succinate + Glyoxylate (R00479, EC 4.1.3.1). Catalysed by isocitrate/methylisocitrate lyase: aceA (ECDH10B_4204).
(5) Acetyl-CoA + Glyoxylate <=> (S)-Malate. (S)-Malate + CoA <=> Acetyl-CoA + H2O + Glyoxylate (R00472, EC 2.3.3.9). Catalysed by malate synthase: glcB (ECDH10B_3152), aceB (ECDH10B_4203).
(6) (S)-Malate <=> Oxaloacetate. Reaction R00342 (mdh), as in step 10 of module M00009.

[Entner-Doudoroff pathway, glucose-6P => glyceraldehyde-3P + pyruvate (module M00008, complete in this genome)]
(1) beta-D-Glucose 6-phosphate => D-Glucono-1,5-lactone 6-phosphate. Reaction R02736 (zwf), as in step 1 of module M00004.
(2) D-Glucono-1,5-lactone 6-phosphate => 6-Phospho-D-gluconate. Reaction R02035 (pgl), as in step 2 of module M00004.
(3) 6-Phospho-D-gluconate => 2-Dehydro-3-deoxy-6-phospho-D-gluconate. 6-Phospho-D-gluconate <=> 2-Dehydro-3-deoxy-6-phospho-D-gluconate + H2O (R02036, EC 4.2.1.12). Catalysed by phosphogluconate dehydratase: edd (ECDH10B_1992).
(4) 2-Dehydro-3-deoxy-6-phospho-D-gluconate <=> D-Glyceraldehyde 3-phosphate + Pyruvate (R05605, EC 4.1.2.14). Catalysed by 2-dehydro-3-deoxyphosphogluconate aldolase / (4S)-4-hydroxy-2-oxoglutarate aldolase: eda (ECDH10B_1991).

[Serine biosynthesis, glycerate-3P => serine (module M00020, complete in this genome)]
(1) 3-Phospho-D-glycerate => 3-Phosphonooxypyruvate. 3-Phospho-D-glycerate + NAD+ <=> 3-Phosphonooxypyruvate + NADH + H+ (R01513, EC 1.1.1.95). Catalysed by D-3-phosphoglycerate dehydrogenase / 2-oxoglutarate reductase: serA (ECDH10B_3088).
(2) 3-Phosphonooxypyruvate => O-Phospho-L-serine. O-Phospho-L-serine + 2-Oxoglutarate <=> 3-Phosphonooxypyruvate + L-Glutamate (R04173, EC 2.6.1.52). Catalysed by phosphoserine aminotransferase: serC (ECDH10B_0977).
(3) O-Phospho-L-serine => L-Serine. O-Phospho-L-serine + H2O <=> L-Serine + Orthophosphate (R00582, EC 3.1.3.3). Catalysed by phosphoserine phosphatase: serB (ECDH10B_4546).

[Pyruvate oxidation, pyruvate => acetyl-CoA (module M00307, complete in this genome)]
(1) Pyruvate + Thiamin diphosphate => 2-(alpha-Hydroxyethyl)thiamine diphosphate. Pyruvate + Thiamin diphosphate <=> 2-(alpha-Hydroxyethyl)thiamine diphosphate + CO2 (R00014, EC 1.2.4.1). Catalysed by pyruvate dehydrogenase E1 component: aceE (ECDH10B_0094).
(2) 2-(alpha-Hydroxyethyl)thiamine diphosphate + Enzyme N6-(lipoyl)lysine <=> [Dihydrolipoyllysine-residue acetyltransferase] S-acetyldihydrolipoyllysine + Thiamin diphosphate (R03270, EC 1.2.4.1). Catalysed by pyruvate dehydrogenase E1 component: aceE.
(3) [Dihydrolipoyllysine-residue acetyltransferase] S-acetyldihydrolipoyllysine => Acetyl-CoA + Enzyme N6-(dihydrolipoyl)lysine. Acetyl-CoA + Enzyme N6-(dihydrolipoyl)lysine <=> CoA + [Dihydrolipoyllysine-residue acetyltransferase] S-acetyldihydrolipoyllysine (R02569, EC 2.3.1.12). Catalysed by pyruvate dehydrogenase E2 component (dihydrolipoyllysine-residue acetyltransferase): aceF (ECDH10B_0095).
* Alternative to steps 1-3: Pyruvate => Acetyl-CoA. Pyruvate + CoA + NAD+ <=> Acetyl-CoA + CO2 + NADH + H+ (R00209, EC 1.2.1.104). Catalysed by pyruvate dehydrogenase E1 component: aceE; dihydrolipoyl dehydrogenase: lpd; pyruvate dehydrogenase E2 component (dihydrolipoyllysine-residue acetyltransferase): aceF. Alternatively: 2 Reduced ferredoxin + Acetyl-CoA + CO2 + 2 H+ <=> 2 Oxidized ferredoxin + Pyruvate + CoA (R01196, EC 1.2.7.1). Catalysed by pyruvate-ferredoxin/flavodoxin oxidoreductase: ydbK (ECDH10B_1502). Alternatively: Pyruvate + CoA + Oxidized flavodoxin <=> Acetyl-CoA + CO2 + Reduced flavodoxin (R10866, EC 1.2.8.1). Catalysed by pyruvate-ferredoxin/flavodoxin oxidoreductase: ydbK.
(4) Enzyme N6-(dihydrolipoyl)lysine => Enzyme N6-(lipoyl)lysine. Reaction R07618 (lpd), as in step 6 of module M00009.

[Cysteine biosynthesis, serine => cysteine (module M00021, complete in this genome)]
(1) L-Serine => O-Acetyl-L-serine. L-Serine + Acetyl-CoA <=> O-Acetyl-L-serine + CoA (R00586, EC 2.3.1.30). Catalysed by serine O-acetyltransferase: cysE (ECDH10B_3789).
(2) O-Acetyl-L-serine + Hydrogen sulfide => L-Cysteine. O-Acetyl-L-serine + Hydrogen sulfide <=> L-Cysteine + Acetate (R00897, EC 2.5.1.47). Catalysed by cysteine synthase: cysK (ECDH10B_2579).

[Phosphate acetyltransferase-acetate kinase pathway, acetyl-CoA => acetate (module M00579, complete in this genome)]
(1) Acetyl-CoA <=> Acetyl phosphate. Acetyl-CoA + Orthophosphate <=> CoA + Acetyl phosphate (R00230, EC 2.3.1.8). Catalysed by phosphate acetyltransferase: pta (ECDH10B_2459).
(2) Acetyl phosphate <=> Acetate. ATP + Acetate <=> ADP + Acetyl phosphate (R00315, EC 2.7.2.1). Catalysed by acetate kinase: ackA (ECDH10B_2458).

[Reductive pentose phosphate cycle (Calvin cycle) (module M00165, partly present)]
(1) CO2 + D-Ribulose 1,5-bisphosphate => 3-Phospho-D-glycerate. Reaction R00024. No gene is listed for this step.
(2) 3-Phospho-D-glycerate <=> 3-Phospho-D-glyceroyl phosphate. Reaction R01512 (pgk), as in step 7 of module M00001.
(3) 3-Phospho-D-glyceroyl phosphate <=> D-Glyceraldehyde 3-phosphate. Reaction R01061 (gapA), as in step 6 of module M00001.
(4) D-Glyceraldehyde 3-phosphate <=> Glycerone phosphate. Reaction R01015 (tpiA), as in step 5 of module M00001.
(5) D-Glyceraldehyde 3-phosphate + Glycerone phosphate <=> D-Fructose 1,6-bisphosphate. Reaction R01068 (fbaA, fbaB), as in step 4 of module M00001.
(6) D-Fructose 1,6-bisphosphate => D-Fructose 6-phosphate. D-Fructose 1,6-bisphosphate + H2O <=> D-Fructose 6-phosphate + Orthophosphate (R00762, EC 3.1.3.11). Catalysed by fructose-1,6-bisphosphatase II: yggF (ECDH10B_3105), glpX (ECDH10B_4114); fructose-1,6-bisphosphatase I: fbp (ECDH10B_4427).
(7) D-Fructose 6-phosphate + D-Glyceraldehyde 3-phosphate <=> D-Erythrose 4-phosphate + D-Xylulose 5-phosphate. Reaction R01067 (tktB, tktA), as in step 8 of module M00004.
(8) D-Erythrose 4-phosphate + Glycerone phosphate => Sedoheptulose 1,7-bisphosphate. Sedoheptulose 1,7-bisphosphate <=> Glycerone phosphate + D-Erythrose 4-phosphate (R01829, EC 4.1.2.13). Catalysed by fructose-bisphosphate aldolase, class II: fbaA; fructose-bisphosphate aldolase, class I: fbaB.
(9) From the product of step 7: D-Erythrose 4-phosphate + D-Fructose 6-phosphate <=> Sedoheptulose 7-phosphate + D-Glyceraldehyde 3-phosphate. Reaction R08575 (talB, talA), as in step 7 of module M00004.
(10) From the product of step 8: Sedoheptulose 1,7-bisphosphate => Sedoheptulose 7-phosphate. Reaction R01845. No gene is listed for this step.
(11) Sedoheptulose 7-phosphate + D-Glyceraldehyde 3-phosphate <=> D-Ribose 5-phosphate + D-Xylulose 5-phosphate. Reaction R01641 (tktB, tktA), as in step 6 of module M00004.
(12) D-Ribose 5-phosphate <=> D-Ribulose 5-phosphate. Reaction R01056 (rpiA, rpiB), as in step 5 of module M00004.
(13) From the product of step 11: D-Xylulose 5-phosphate <=> D-Ribulose 5-phosphate. Reaction R01529 (rpe), as in step 4 of module M00004.
(14) D-Ribulose 5-phosphate => D-Ribulose 1,5-bisphosphate. ATP + D-Ribulose 5-phosphate <=> ADP + D-Ribulose 1,5-bisphosphate (R01523, EC 2.7.1.19). Catalysed by phosphoribulokinase: prkB (ECDH10B_3531).

[Reductive citrate cycle (Arnon-Buchanan cycle) (module M00173, partly present)]
(1) Acetyl-CoA <=> Pyruvate. Reaction R01196 (ydbK), as in the alternative to steps 1-3 of module M00307. Alternatively: Reaction R10866 (ydbK), as in the alternative to steps 1-3 of module M00307.
(2) Pyruvate => Phosphoenolpyruvate. ATP + Pyruvate + H2O <=> AMP + Phosphoenolpyruvate + Orthophosphate (R00199, EC 2.7.9.2). Catalysed by pyruvate, water dikinase: pps (ECDH10B_1838).
(3) Phosphoenolpyruvate => Oxaloacetate. Orthophosphate + Oxaloacetate <=> H2O + Phosphoenolpyruvate + CO2 (R00345, EC 4.1.1.31). Catalysed by phosphoenolpyruvate carboxylase: ppc (ECDH10B_4144).
(4) Oxaloacetate <=> (S)-Malate. Reaction R00342 (mdh), as in step 10 of module M00009.
(5) (S)-Malate <=> Fumarate. Reaction R01082 (fumA, fumB, fumC), as in step 9 of module M00009.
(6) Fumarate <=> Succinate. Reaction R02164 (sdhA, sdhB, sdhC, sdhD, frdA, frdC, frdD), as in step 8 of module M00009.
(7) Succinate <=> Succinyl-CoA. Reaction R00405 (sucD, sucC), as in step 7 of module M00009.
(8) Succinyl-CoA <=> 2-Oxoglutarate. Reaction R01197. No gene is listed for this step.
(9) 2-Oxoglutarate <=> Isocitrate. Reaction R00267 (icd), as in step 3 of module M00009.
(10) Isocitrate => cis-Aconitate. Reaction R01900 (ybhJ, acnA, acnB), as in step 2 of module M00009.
(11) cis-Aconitate => Citrate. Reaction R01325 (ybhJ, acnA, acnB), as in step 2 of module M00009.
(12) Citrate => (3S)-Citryl-CoA. Reaction R01322. No gene is listed for this step.
(13) (3S)-Citryl-CoA => Oxaloacetate + Acetyl-CoA. Reaction R00354. No gene is listed for this step.

[Glycine cleavage system (module M00621, partly present)]
(1) Glycine + Lipoylprotein <=> [Protein]-S8-aminomethyldihydrolipoyllysine + CO2 (R03425, EC 1.4.4.2). Catalysed by glycine cleavage system P protein (glycine dehydrogenase): gcvP (ECDH10B_3077).
(2) [Protein]-S8-aminomethyldihydrolipoyllysine + Tetrahydrofolate => Dihydrolipoylprotein + 5,10-Methylenetetrahydrofolate + Ammonia. Reaction R04125. No gene is listed for this step.
(3) Dihydrolipoylprotein => Lipoylprotein. Dihydrolipoylprotein + NAD+ <=> Lipoylprotein + NADH + H+ (R03815, EC 1.8.1.4). Catalysed by dihydrolipoyl dehydrogenase: lpd.
(4) From the substrate of step 2: Glycine + Tetrahydrofolate => Ammonia + 5,10-Methylenetetrahydrofolate. Glycine + Tetrahydrofolate + NAD+ <=> 5,10-Methylenetetrahydrofolate + Ammonia + CO2 + NADH + H+ (R01221, EC 1.4.1.27). Catalysed by glycine cleavage system P protein (glycine dehydrogenase): gcvP; dihydrolipoyl dehydrogenase: lpd; glycine cleavage system H protein: gcvH (ECDH10B_3078).

[Further reactions]
* Acetyl-CoA => Malonyl-CoA. ATP + Acetyl-CoA + HCO3- <=> ADP + Orthophosphate + Malonyl-CoA (R00742, EC 6.4.1.2). Catalysed by acetyl-CoA carboxylase, biotin carboxylase subunit: accC (ECDH10B_3431); acetyl-CoA carboxylase carboxyl transferase subunit alpha: accA (ECDH10B_0165); acetyl-CoA carboxylase carboxyl transferase subunit beta: accD (ECDH10B_2478); acetyl-CoA carboxylase biotin carboxyl carrier protein: accB (ECDH10B_3430).
* 3-Hydroxypropionyl-CoA => Propenoyl-CoA. 3-Hydroxypropionyl-CoA <=> Propenoyl-CoA + H2O (R03045, EC 4.2.1.17). Catalysed by 3-hydroxyacyl-CoA dehydrogenase / enoyl-CoA hydratase / 3-hydroxybutyryl-CoA epimerase: fadJ (ECDH10B_2504); 3-hydroxyacyl-CoA dehydrogenase / enoyl-CoA hydratase / 3-hydroxybutyryl-CoA epimerase / enoyl-CoA isomerase: fadB (ECDH10B_4035).
* Crotonoyl-CoA <=> (S)-3-Hydroxybutanoyl-CoA. (S)-3-Hydroxybutanoyl-CoA <=> Crotonoyl-CoA + H2O (R03026, EC 4.2.1.17). Catalysed by 3-hydroxyacyl-CoA dehydrogenase / enoyl-CoA hydratase / 3-hydroxybutyryl-CoA epimerase: fadJ; 3-hydroxyacyl-CoA dehydrogenase / enoyl-CoA hydratase / 3-hydroxybutyryl-CoA epimerase / enoyl-CoA isomerase: fadB.
* (S)-3-Hydroxybutanoyl-CoA <=> Acetoacetyl-CoA. (S)-3-Hydroxybutanoyl-CoA + NAD+ <=> Acetoacetyl-CoA + NADH + H+ (R01975, EC 1.1.1.35). Catalysed by 3-hydroxyacyl-CoA dehydrogenase / enoyl-CoA hydratase / 3-hydroxybutyryl-CoA epimerase: fadJ; 3-hydroxyacyl-CoA dehydrogenase / enoyl-CoA hydratase / 3-hydroxybutyryl-CoA epimerase / enoyl-CoA isomerase: fadB.
* Acetoacetyl-CoA <=> Acetyl-CoA. 2 Acetyl-CoA <=> CoA + Acetoacetyl-CoA (R00238, EC 2.3.1.9). Catalysed by acetyl-CoA C-acetyltransferase: atoB (ECDH10B_2382), yqeF (ECDH10B_3016).
* Hydrogen peroxide => Oxygen. 2 Hydrogen peroxide <=> Oxygen + 2 H2O (R00009, EC 1.11.1.6). Catalysed by catalase: katE (ECDH10B_1870).
* Glycine => L-Serine. 5,10-Methylenetetrahydrofolate + Glycine + H2O <=> Tetrahydrofolate + L-Serine (R00945, EC 2.1.2.1). Catalysed by glycine hydroxymethyltransferase: glyA (ECDH10B_2718).
* (S)-Malate <=> Pyruvate. (S)-Malate + NAD+ <=> Pyruvate + CO2 + NADH + H+ (R00214, EC 1.1.1.38). Catalysed by malate dehydrogenase (oxaloacetate-decarboxylating): maeA (ECDH10B_1610).
* Acetate => Acetyl-CoA. ATP + Acetate + CoA <=> AMP + Diphosphate + Acetyl-CoA (R00235, EC 6.2.1.1). Catalysed by acetyl-CoA synthetase: acs (ECDH10B_4259).
* CO2 => Formate. CO2 + Hydrogen <=> Formate (R12754, EC 1.17.98.5). Catalysed by formate dehydrogenase (hydrogenase) / hydrogen-dependent carbon dioxide reductase: fdhF (ECDH10B_4270).
* 10-Formyltetrahydrofolate => 5,10-Methenyltetrahydrofolate. 5,10-Methenyltetrahydrofolate + H2O <=> 10-Formyltetrahydrofolate + H+ (R01655, EC 3.5.4.9). Catalysed by methylenetetrahydrofolate dehydrogenase (NADP+) / methenyltetrahydrofolate cyclohydrolase: folD (ECDH10B_0485).
* 5,10-Methenyltetrahydrofolate => 5,10-Methylenetetrahydrofolate. 5,10-Methylenetetrahydrofolate + NADP+ <=> 5,10-Methenyltetrahydrofolate + NADPH (R01220, EC 1.5.1.5). Catalysed by methylenetetrahydrofolate dehydrogenase (NADP+) / methenyltetrahydrofolate cyclohydrolase: folD.
* 5,10-Methylenetetrahydrofolate => 5-Methyltetrahydrofolate. 5-Methyltetrahydrofolate + NAD+ <=> 5,10-Methylenetetrahydrofolate + NADH + H+ (R07168, EC 1.5.1.54). Catalysed by methylenetetrahydrofolate reductase (NADH): metF (ECDH10B_4130).
* 2-Dehydro-3-deoxy-D-gluconate => 2-Dehydro-3-deoxy-6-phospho-D-gluconate. ATP + 2-Dehydro-3-deoxy-D-gluconate <=> ADP + 2-Dehydro-3-deoxy-6-phospho-D-gluconate (R01541, EC 2.7.1.45). Catalysed by 2-dehydro-3-deoxygluconokinase: kdgK (ECDH10B_3703).
* Oxaloacetate => Phosphoenolpyruvate. ATP + Oxaloacetate <=> ADP + Phosphoenolpyruvate + CO2 (R00341, EC 4.1.1.49). Catalysed by phosphoenolpyruvate carboxykinase (ATP): pck (ECDH10B_3578).
* (S)-Malate <=> Pyruvate + CO2. (S)-Malate + NADP+ <=> Pyruvate + CO2 + NADPH + H+ (R00216, EC 1.1.1.40). Catalysed by malate dehydrogenase (oxaloacetate-decarboxylating)(NADP+): maeB (ECDH10B_2628).
* D-Ribose 5-phosphate <=> 5-Phospho-alpha-D-ribose 1-diphosphate. ATP + D-Ribose 5-phosphate <=> AMP + 5-Phospho-alpha-D-ribose 1-diphosphate (R01049, EC 2.7.6.1). Catalysed by ribose-phosphate pyrophosphokinase: prsA (ECDH10B_1260).
* (Z)-But-2-ene-1,2,3-tricarboxylate <=> (2S,3R)-3-Hydroxybutane-1,2,3-tricarboxylate. (2S,3R)-3-Hydroxybutane-1,2,3-tricarboxylate <=> (Z)-But-2-ene-1,2,3-tricarboxylate + H2O (R04425, EC 4.2.1.99). Catalysed by aconitate hydratase 2 / 2-methylisocitrate dehydratase: acnB; aconitate hydratase A / 2-methylisocitrate dehydratase: acnA.
* Succinate semialdehyde <=> 4-Hydroxybutanoic acid. 4-Hydroxybutanoic acid + NAD+ <=> Succinate semialdehyde + NADH + H+ (R01644, EC 1.1.1.61). Catalysed by 4-hydroxybutyrate dehydrogenase / sulfolactaldehyde 3-reductase: yihU (ECDH10B_4072).
* (S)-3-Hydroxybutanoyl-CoA <=> Acetoacetyl-CoA. (S)-3-Hydroxybutanoyl-CoA + NADP+ <=> Acetoacetyl-CoA + NADPH + H+ (R01976, EC 1.1.1.157). Catalysed by 3-hydroxybutyryl-CoA dehydrogenase: paaH (ECDH10B_1520).
* 2-Oxoglutarate => Succinyl-CoA. 2-Oxoglutarate + CoA + NAD+ <=> Succinyl-CoA + CO2 + NADH + H+ (R08549, EC 1.2.1.105). Catalysed by 2-oxoglutarate dehydrogenase E1 component: sucA; dihydrolipoyl dehydrogenase: lpd; 2-oxoglutarate dehydrogenase E2 component (dihydrolipoamide succinyltransferase): sucB.
* alpha-D-Glucose 6-phosphate <=> beta-D-Fructose 6-phosphate (R02740, EC 5.3.1.9). Catalysed by glucose-6-phosphate isomerase: pgi.
* L-Serine => Ammonia + Pyruvate. L-Serine <=> Pyruvate + Ammonia (R00220, EC 4.3.1.17, 4.3.1.19). Catalysed by L-serine dehydratase: sdaA (ECDH10B_1952), sdaB (ECDH10B_2966), tdcG (ECDH10B_3286); threonine dehydratase: tdcB (ECDH10B_3291), ilvA (ECDH10B_3961).
* Ammonia => Carbamoyl phosphate. ATP + Ammonia + HCO3- <=> ADP + Carbamoyl phosphate + H2O (R00150, EC 2.7.2.2). Catalysed by carbamate kinase: ybcF (ECDH10B_0477), yqeA (ECDH10B_3049).
* Formate => CO2. Formate + NAD+ <=> H+ + CO2 + NADH (R00519, EC 1.17.1.9). Catalysed by formate dehydrogenase major subunit: fdoG (ECDH10B_4084); formate dehydrogenase iron-sulfur subunit: fdoH (ECDH10B_4083); formate dehydrogenase subunit gamma: fdoI (ECDH10B_4082).
* D-Gluconic acid => 6-Phospho-D-gluconate. ATP + D-Gluconic acid <=> ADP + 6-Phospho-D-gluconate (R01737, EC 2.7.1.12). Catalysed by gluconokinase: gntK (ECDH10B_3610), idnK (ECDH10B_4461).
* Formaldehyde => Formate. S-Formylglutathione + H2O <=> Formate + Glutathione (R00527, EC 3.1.2.12). Catalysed by S-formylglutathione hydrolase: frmB (ECDH10B_0310), yeiG (ECDH10B_2311).
* Formaldehyde => Formate. S-(Hydroxymethyl)glutathione + NAD+ <=> S-Formylglutathione + NADH + H+ (R06983, EC 1.1.1.284). Catalysed by S-(hydroxymethyl)glutathione dehydrogenase / alcohol dehydrogenase: frmA (ECDH10B_0311).

[Modules complete in this genome]
* Serine biosynthesis, glycerate-3P => serine (M00020)
* Cysteine biosynthesis, serine => cysteine (M00021)
* Citrate cycle, first carbon oxidation, oxaloacetate => 2-oxoglutarate (M00010)
* Citrate cycle, second carbon oxidation, 2-oxoglutarate => oxaloacetate (M00011)
* Glyoxylate cycle (M00012)
* Glycolysis, core module involving three-carbon compounds (M00002)
* Pentose phosphate pathway (Pentose phosphate cycle) (M00004)
* PRPP biosynthesis, ribose-5P => PRPP (M00005)
* Pentose phosphate pathway, oxidative phase, glucose-6P => ribulose-5P (M00006)
* Glycolysis (Embden-Meyerhof pathway), glucose => pyruvate (M00001)
* Pentose phosphate pathway, non-oxidative phase, fructose-6P => ribose-5P (M00007)
* Entner-Doudoroff pathway, glucose-6P => glyceraldehyde-3P + pyruvate (M00008)
* Citrate cycle (TCA cycle, Krebs cycle) (M00009)
* Phosphate acetyltransferase-acetate kinase pathway, acetyl-CoA => acetate (M00579)
* CAM (Crassulacean acid metabolism), dark (M00168)
* Pyruvate oxidation, pyruvate => acetyl-CoA (M00307)
